Path2Models BMID000000141482: Aflatoxin biosynthesis
Organism: Chlamydia trachomatis (strain L2c)
1 reaction and 4 genes.
The model assigns no subsystems; reactions are grouped by the KEGG pathway of their KEGG reaction, so a group may be only a fragment of its pathway. Arrows are two-way because the pipeline did not curate directions.

1. Acetyl-CoA:carbon-dioxide ligase (ADP-forming), EC 6.4.1.2
   H(+) + malonyl-CoA(5-) + ADP + phosphate <=> acetyl-CoA(4-) + ATP + bicarbonate  (intracellular)
   Genes: CTL2C_290 or CTL2C_374 or CTL2C_414 or CTL2C_588

Genes: CTL2C_290, CTL2C_374, CTL2C_414, CTL2C_588